reductive glycine pathway of autotrophic CO2 fixation in an organism or community that the file does not name
Subsystem of Cecum.out.p_ctg.gfa.seq.fa.len.linear.fa.bin.762 (ParkinsonLab/ChickenGIT_modeling), a genome-scale metabolic model of an organism or community that the file does not name. It holds 7 reactions and 5 genes.

1. Acetate:CoA ligase (AMP-forming) (rxn00175_c0), EC 6.2.1.1
   ATP + CoA + Acetate -> PPi + H+ + AMP + Acetyl-CoA  (cytosol)
   KEGG R00235; MetaNetX MNXR95413

2. ATP:acetate phosphotransferase (rxn00225_c0), EC 2.7.2.1
   ATP + Acetate <-> ADP + Acetylphosphate  (cytosol)
   Genes: sequence_2_724194_725384 or sequence_2_725713_726882 or sequence_2_727138_728304
   KEGG R00315; MetaNetX MNXR95269

3. ATP:acetate adenylyltransferase (rxn00226_c0), EC 6.2.1.1
   ATP + Acetate -> PPi + Acetyl adenylate  (cytosol)
   KEGG R00316; MetaNetX MNXR105307

4. acetyl adenylate:CoA acetyltransferase (rxn00176_c0), EC 6.2.1.1
   CoA + Acetyl adenylate -> H+ + AMP + Acetyl-CoA  (cytosol)
   KEGG R00236; MetaNetX MNXR105304

5. Formate:tetrahydrofolate ligase (ADP-forming) (rxn00690_c0), EC 6.3.4.3
   ATP + Formate + Tetrahydrofolate -> Phosphate + ADP + 10-Formyltetrahydrofolate  (cytosol)
   Genes: sequence_2_620411_622066
   KEGG R00943; MetaNetX MNXR99672

6. 5,10-Methenyltetrahydrofolate 5-hydrolase(decyclizing) (rxn01211_c0), EC 3.5.4.9
   H2O + 5-10-Methenyltetrahydrofolate <-> H+ + 10-Formyltetrahydrofolate  (cytosol)
   Genes: sequence_1_767460_768293
   KEGG R01655; MetaNetX MNXR101748

7. 5,10-methylenetetrahydrofolate:NADP+ oxidoreductase (rxn00907_c0), EC 1.5.1.5
   NADP + 5-10-Methylenetetrahydrofolate <-> NADPH + 5-10-Methenyltetrahydrofolate  (cytosol)
   Genes: sequence_1_767460_768293
   KEGG R01220; MetaNetX MNXR101749

Genes: sequence_2_724194_725384, sequence_2_725713_726882, sequence_2_727138_728304, sequence_2_620411_622066, sequence_1_767460_768293